AGORA2 Enterococcus faecalis B5076: Glycolysis/gluconeogenesis
Organism: Enterococcus faecalis B5076
30 reactions and 35 genes.

1. 6-phospho-beta-glucosidase (6PHBG), EC 3.2.1.86
   H2O + Salicin 6-phosphate → 2-(Hydroxymethyl)phenol + D-Glucose 6-phosphate  (cytosol)
   Genes: SQU_RS05240 or SQU_RS09685 or SQU_RS05330 or SQU_RS05235 or SQU_RS11465 or SQU_RS10510 or SQU_RS15440

2. alpha-D-Glucose 6-phosphate ketol-isomerase (G6PI), EC 5.3.1.9
   D-Glucose 6-phosphate ⇌ beta-D-glucose 6-phosphate  (cytosol)
   Genes: SQU_RS10535

3. beta-D-Glucose 6-phosphate ketol-isomerase (G6PI3), EC 5.3.1.9
   beta-D-glucose 6-phosphate ⇌ D-Fructose 6-phosphate  (cytosol)
   Genes: SQU_RS10535

4. Phosphofructokinase (PFK), EC 2.7.1.11
   ATP + D-Fructose 6-phosphate → ADP + D-Fructose 1,6-bisphosphate + H+  (cytosol)
   Genes: 1157412.3.936_22.peg

5. Fructose-Bisphosphate Aldolase (FBA), EC 4.1.2.13
   D-Fructose 1,6-bisphosphate ⇌ Dihydroxyacetone phosphate + Glyceraldehyde 3-phosphate  (cytosol)
   Genes: 1157412.3.1053_5.peg

6. Triose-Phosphate Isomerase (TPI), EC 5.3.1.1
   Dihydroxyacetone phosphate ⇌ Glyceraldehyde 3-phosphate  (cytosol)
   Genes: 1157412.3.1809_45.peg

7. Glyceraldehyde-3-Phosphate Dehydrogenase (GAPD), EC 1.2.1.12, 1.2.1.59
   Glyceraldehyde 3-phosphate + NAD+ + phosphate ⇌ 3-Phospho-D-glyceroyl phosphate + H+ + NADH  (cytosol)

8. Phosphoglycerate Kinase (PGK), EC 2.7.2.3
   3-Phospho-D-glycerate + ATP ⇌ 3-Phospho-D-glyceroyl phosphate + ADP  (cytosol)
   Genes: 1157412.3.1810_30.peg

9. Fructose-Bisphosphatase (FBP), EC 3.1.3.11
   D-Fructose 1,6-bisphosphate + H2O → D-Fructose 6-phosphate + phosphate  (cytosol)
   Genes: 1157412.3.1379_9.peg

10. Glucose-6-Phosphate Isomerase (PGI), EC 5.3.1.9
   D-Glucose 6-phosphate ⇌ D-Fructose 6-phosphate  (cytosol)
   Genes: 1157412.3.1293_27.peg

11. phosphoglucomutase (PGMT2), EC 5.4.2.2
   beta D-Glucose 1-phosphate ⇌ beta-D-glucose 6-phosphate  (cytosol)
   Genes: SQU_RS18460 or SQU_RS08200

12. Phosphoglucomutase (PGMT), EC 5.4.2.2, 5.4.2.5, 5.4.2.8
   D-Glucose 1-phosphate ⇌ D-Glucose 6-phosphate  (cytosol)

13. Salicin 6 phosphate glucohydrolase (6PHBG2), EC 3.2.1.86
   H2O + Salicin 6-phosphate → 2-(Hydroxymethyl)phenol + beta-D-glucose 6-phosphate  (cytosol)
   Genes: SQU_RS05330 or SQU_RS09685 or SQU_RS11465 or SQU_RS05235 or SQU_RS10510 or SQU_RS05240 or SQU_RS15440

14. Arbutin 6-phosphate glucohydrolase (AB6PGH), EC 3.2.1.86
   Arbutin 6-phosphate + H2O → D-Glucose 6-phosphate + Hydroquinone  (cytosol)
   Genes: SQU_RS15440 or SQU_RS05240 or SQU_RS10510 or SQU_RS11465 or SQU_RS05235 or SQU_RS09685 or SQU_RS05330

15. Arbutin 6-phosphate glucohydrolase (AB6PGH2), EC 3.2.1.86
   Arbutin 6-phosphate + H2O → beta-D-glucose 6-phosphate + Hydroquinone  (cytosol)
   Genes: SQU_RS15440 or SQU_RS10510 or SQU_RS11465 or SQU_RS05235 or SQU_RS05330 or SQU_RS09685 or SQU_RS05240

16. Acetyl Coenzyme A Synthetase (ACS), EC 6.2.1.1
   Acetate + ATP + CoA → Acetyl-CoA + AMP + Diphosphate  (cytosol)

17. pyruvate dehydrogenase (dihydrolipoamide) reversible (PDHbr), EC 2.3.1.12
   S-Acetyldihydrolipoamide + CoA ⇌ Acetyl-CoA + dihydrolipoamide  (cytosol)
   Genes: SQU_RS10235

18. pyruvate dehydrogenase (dihydrolipoamide dehydrogenase) (PDHc), EC 1.8.1.4
   dihydrolipoamide + NAD+ → H+ + lipoamide + NADH  (cytosol)
   Genes: SQU_RS10240 or SQU_RS17210

19. alcohol dehydrogenase (ethanol) (ALCD2x), EC 1.1.1.1, 1.1.1.71
   Ethanol + NAD+ ⇌ Acetaldehyde + H+ + NADH  (cytosol)
   Genes: SQU_RS07925 or SQU_RS12495 or SQU_RS11600

20. 6-phospho-beta-glucosidase (BGLA1), EC 3.2.1.86
   6-Phospho-beta-D-glucosyl-(1,4)-D-glucose + H2O → D-Glucose 6-phosphate + D-glucose  (cytosol)
   Genes: SQU_RS09685 or SQU_RS05330 or SQU_RS11465 or SQU_RS05235 or SQU_RS10510 or SQU_RS05240 or SQU_RS15440

21. aldose 1-epimerase (glucose), reversible (GALM1r), EC 5.1.3.3
   beta D-glucose ⇌ D-glucose  (cytosol)
   Genes: SQU_RS08195 or SQU_RS08835

22. Hexokinase (D-Glucose:ATP) (HEX1), EC 2.7.1.1, 2.7.1.2
   ATP + D-glucose → ADP + D-Glucose 6-phosphate + H+  (cytosol)
   Genes: SQU_RS16315

23. Enolase (ENO), EC 4.2.1.11
   D-Glycerate 2-phosphate ⇌ H2O + Phosphoenolpyruvate  (cytosol)
   Genes: 1157412.3.1808_3.peg

24. Pyruvate Kinase (PYK), EC 2.7.1.40
   ADP + H+ + Phosphoenolpyruvate → ATP + Pyruvate  (cytosol)
   Genes: 1157412.3.937_36.peg

25. L-Lactate Dehydrogenase (LDH_L), EC 1.1.1.27
   L-lactate + NAD+ ⇌ H+ + NADH + Pyruvate  (cytosol)
   Genes: SQU_RS06715 or SQU_RS04885

26. Pyruvate,phosphate dikinase. (PPDK), EC 2.7.9.1
   ATP + phosphate + Pyruvate → AMP + H+ + Phosphoenolpyruvate + Diphosphate  (cytosol)
   Genes: SQU_RS08540

27. fructose-1-phosphate kinase (FRUK), EC 2.7.1.56
   ATP + D-Fructose 1-phosphate → ADP + D-Fructose 1,6-bisphosphate + H+  (cytosol)
   Genes: (SQU_RS07095 or SQU_RS06975) and (SQU_RS06975 or SQU_RS12405)

28. ATPD-glucose 6-phosphotransferase (HEXb), EC 2.7.1.1
   ATP + beta D-glucose → ADP + beta-D-glucose 6-phosphate + H+  (cytosol)
   Genes: SQU_RS16315

29. Phosphofructokinase (PFK_2), EC 2.7.1.11
   ATP + D-Tagatose 6-phosphate → ADP + H+ + D-Tagatose 1,6-biphosphate  (cytosol)
   Genes: ((SQU_RS06975 or SQU_RS12405) and (SQU_RS07095 or SQU_RS06975)) or SQU_RS08645

30. Phosphoglycerate Mutase (PGM), EC 5.4.2.1, 5.4.2.11, 5.4.2.12
   D-Glycerate 2-phosphate ⇌ 3-Phospho-D-glycerate  (cytosol)
   Genes: 1157412.3.188_33.peg